NAD phosphorylation and transhydrogenation in an organism or community that the file does not name
Subsystem of DL (cumbof/muODE), a genome-scale metabolic model of an organism or community that the file does not name. It holds 6 reactions and 1 gene.

- ATP + NAD -> H+ + ADP + NADP in the cytosol. ATP:NAD+ 2'-phosphotransferase (EC 2.7.1.23), encoded by CP102280_1_1464. KEGG R00104; MetaNetX MNXR101882.
- NAD + GTP -> H+ + NADP + GDP in the cytosol. NAD kinase (GTP) (EC 2.7.1.23), encoded by CP102280_1_1464.
- NAD + dATP -> H+ + NADP + dADP in the cytosol. NAD kinase (dATP) (EC 2.7.1.23), encoded by CP102280_1_1464.
- NAD + dGTP -> H+ + NADP + dGDP in the cytosol. NAD kinase (dGTP) (EC 2.7.1.23), encoded by CP102280_1_1464.
- NAD + dCTP -> H+ + NADP + dCDP in the cytosol. NAD kinase (dCTP) (EC 2.7.1.23), encoded by CP102280_1_1464.
- NAD + TTP -> H+ + NADP + dTDP in the cytosol. NAD kinase (dTTP) (EC 2.7.1.23), encoded by CP102280_1_1464.